Terpenoid backbone biosynthesis in Enterococcus faecalis OG1RF ATCC 47077
Subsystem of AGORA2 Enterococcus faecalis OG1RF ATCC 47077, a genome-scale metabolic model of Enterococcus faecalis OG1RF ATCC 47077, version 2.01. It holds 8 reactions and 6 genes.

1. 4-(cytidine 5-diphospho)-2-C-methyl-D-erythritol kinase (CDPMEK), EC 2.7.1.148
   4-(cytidine 5-diphospho)-2-C-methyl-D-erythritol + ATP -> 2-phospho-4-(cytidine 5-diphospho)-2-C-methyl-D-erythritol + ADP + H+  (cytosol)
   Genes: 474186.10.peg.48

2. 2-C-methyl-D-erythritol 2,4-cyclodiphosphate synthase (MECDPS), EC 4.6.1.12
   2-phospho-4-(cytidine 5-diphospho)-2-C-methyl-D-erythritol -> 2-C-methyl-D-erythritol 2,4-cyclodiphosphate + CMP  (cytosol)
   Genes: 474186.10.peg.39

3. geranylgeranyltranstransferase (GGTT), EC 2.5.1.81
   2-trans,6-trans,10-trans-geranylgeranyl diphosphate(3-) + Isopentenyl diphosphate -> all-trans-Pentaprenyl diphosphate + Diphosphate  (cytosol)
   Genes: 474186.10.peg.2482 or (474186.10.peg.1630 or 474186.10.peg.2483)

4. trans-pentaprenyltranstransferase (PPTT), EC 2.5.1.90
   Isopentenyl diphosphate + all-trans-Pentaprenyl diphosphate -> all-trans-Hexaprenyl diphosphate + Diphosphate  (cytosol)
   Genes: 474186.10.peg.2482 or (474186.10.peg.1630 or 474186.10.peg.2483)

5. trans-hexaprenyltranstransferase (HEXTT), EC 2.5.1.30
   all-trans-Hexaprenyl diphosphate + Isopentenyl diphosphate -> all-trans-Heptaprenyl diphosphate + Diphosphate  (cytosol)
   Genes: (474186.10.peg.1630 or 474186.10.peg.2483) and 474186.10.peg.2482

6. all-trans-Heptaprenyltransferase (HETT), EC 2.5.1.90
   all-trans-Heptaprenyl diphosphate + Isopentenyl diphosphate -> all-trans-Octaprenyl diphosphate + Diphosphate  (cytosol)

7. di-trans,poly-cis-Decaprenyl-diphosphate:isopentenyl-diphosphate (IPDPUPT), EC 2.5.1.31
   7 Isopentenyl diphosphate + trans,trans,cis-Geranylgeranyl diphosphate -> 7 Diphosphate + Undecaprenyl diphosphate  (cytosol)
   Genes: 474186.10.peg.1886

8. prenyl transferase (PREN), EC 2.5.1.30
   Farnesyl diphosphate + 4 Isopentenyl diphosphate -> all-trans-Heptaprenyl diphosphate + 4 Diphosphate  (cytosol)